# Protein export - Methanosarcina mazei Go1
KEGG pathway mma03060
Organism: Methanosarcina mazei Go1 (Prokaryotes > Archaea > Methanobacteriota > Methanosarcina)
Derived from the reference map by orthology, which does not show that the pathway is active here.
Class: Genetic Information Processing > Folding, sorting and degradation

Genes
MM_2147: protein translocase subunit SecY [K03076]
MM_1425: protein translocase subunit SedD [K03072]
MM_1424: protein translocase subunit SecF [K03074]
MM_1267: signal recognition particle subunit FFH/SRP54 [K03106; EC 3.6.5.4]
MM_0810: signal recognition particle subunit Ffh/SRP54 [K03110]
MM_1009: protein translocase subunit SecE [K07342]
MM_1557: Signal recognition particle SEC65 subunit [K03105]
tatA (MM_2583): Sec-independent protein translocase, protein [K03116]
tatA (MM_2584): Sec-independent protein translocase, protein [K03116]
tatC (MM_2585): Sec-independent protein translocase, protein [K03118]
tat (MM_2586): Sec-independent protein translocase, protein [K03118]
MM_1344: signal sequence peptidase [K13280; EC 3.4.21.89]
